AGORA 1.03 Capnocytophaga granulosa ATCC 51502: Starch and sucrose metabolism
Organism: Capnocytophaga granulosa ATCC 51502
7 reactions and 4 genes.

- cellobiose + Water → 2 D-glucose in the cytosol. 1,4-beta-D-Glucan glucohydrolase (EC 3.2.1.21, 3.2.1.74), encoded by g.32240.CDS.1651.
- Water + alpha-Methyl-D-glucoside ⇌ D-glucose + methanol in the cytosol. beta-glucosidase (methyl-alpha-D-glucoside), encoded by g.32240.CDS.1651.
- Water + beta-Methylglucoside ⇌ D-glucose + methanol in the cytosol. beta-glucosidase, encoded by g.32240.CDS.1651.
- cellobiose + Water ⇌ 2 beta D-glucose in the cytosol. 1,4-beta-D-Glucan glucohydrolase, reversible, encoded by g.32240.CDS.1651.
- Water + Sucrose 6-phosphate → D-Fructose + D-Glucose 6-phosphate in the cytosol. beta-fructofuranosidase (EC 3.2.1.26), encoded by g.32240.CDS.2155.
- Glycogen + hydrogenphosphate → D-Glucose 1-phosphate in the cytosol. glycogen phosphorylase, encoded by g.32240.CDS.1750.
- 3-Phospho-D-glyceroyl phosphate + D-Glucose 1-phosphate ⇌ 3-Phospho-D-glycerate + Alpha-D-Glucose 1,6-bisphosphate in the cytosol. 3 phospho D glyceroyl phosphate alpha D glucose 1 phosphate 6 phosphotransferase, encoded by g.32240.CDS.974.

Genes: g.32240.CDS.1651, g.32240.CDS.2155, g.32240.CDS.974, g.32240.CDS.1750